Nitrogen metabolism in Methylococcus capsulatus str. Bath
Subsystem of Methylococcus capsulatus str. Bath (ModelSEED/ProjectNotebooks), a genome-scale metabolic model of Methylococcus capsulatus str. Bath. It holds 6 reactions and 12 genes.
The model file names no subsystems; reactions are grouped by the subsystem or pathway that their identifiers have in BiGG, VMH, KEGG or MetaCyc, so a group may be only a fragment of its pathway.

- NADH + 2 H+ + 2 NO <-> NAD + Nitrous oxide + H2O in the cytosol. Nitrous-oxide:(acceptor) oxidoreductase (NO-forming) (EC 1.7.1.14), encoded by peg_2341 and peg_2340.
- Nitrite + 3 NADH + 5 H+ -> 3 NAD + 2 H2O + NH3 in the cytosol. ammonium-hydroxide:NADP+ oxidoreductase (EC 1.6.6.-, 1.7.1.15, 1.7.1.4), encoded by peg_1206 and peg_1205 and peg_1207.
- Nitrite + 3 NADPH + 5 H+ -> 3 NADP + 2 H2O + NH3 in the cytosol. ammonium-hydroxide:NAD(P)+ oxidoreductase (EC 1.7.1.4), encoded by peg_1206 and peg_1207.
- H+ + H2CO3 <-> H2O + CO2 in the cytosol. Carbonic acid hydro-lyase (EC 4.2.1.1), encoded by peg_1286 or peg_122 or peg_1750 or peg_878.
- 2 H+ + Carbamate <-> NH3 + CO2 in the cytosol. carbamate hydro-lyase (EC 3.5.1.110, 4.2.1.104), spontaneous (no gene).
- 16 ATP + 16 H2O + N2 + 8 Reducedferredoxin <-> 16 ADP + 8 Oxidizedferredoxin + 6 H+ + H2 + 2 NH3 + 16 Phosphate in the cytosol. reduced ferredoxin:dinitrogen oxidoreductase (ATP-hydrolysing) (EC 1.18.6.1), encoded by peg_542 and peg_543 and peg_544.

Genes: peg_2341, peg_2340, peg_1206, peg_1205, peg_1207, peg_1286, peg_122, peg_1750, peg_878, peg_542, peg_543, peg_544